One subsystem of AGORA2 Staphylococcus aureus subsp aureus CIG1612, a genome-scale metabolic model of Staphylococcus aureus subsp aureus CIG1612, version 2.01: 8 reactions and 9 genes.

1. L-alanine dehydrogenase, EC 1.4.1.1
   L-alanine + H2O + NAD+ → H+ + NADH + Ammonium + Pyruvate  (cytosol)
   Genes: 931448.3.1984.peg or 931448.3.2313.peg

2. Alanine Racemase, EC 5.1.1.1
   L-alanine ⇌ D-alanine  (cytosol)
   Genes: 931448.3.2676.peg

3. D-alanine--D-alanine ligase (EC 6.3.2.4)
   2 D-alanine + ATP → ADP + D-Alanyl-D-alanine + H+ + phosphate  (cytosol)

4. Argininosuccinate Lyase, EC 4.3.2.1
   N(omega)-(L-Arginino)succinate ⇌ L-arginine + Fumarate  (cytosol)
   Genes: 931448.3.1472_26.peg or 931448.3.2518_25.peg

5. Argininosuccinate Synthase, EC 6.3.4.5
   L-aspartate + ATP + L-citrulline → AMP + N(omega)-(L-Arginino)succinate + H+ + Diphosphate  (cytosol)
   Genes: 931448.3.1473_23.peg

6. Asparagine Synthase (Glutamine-Hydrolysing), EC 6.3.5.4
   L-aspartate + ATP + L-glutamine + H2O → AMP + L-asparagine + L-glutamate + H+ + Diphosphate  (cytosol)

7. L-Asparagine Amidohydrolase / Cyanoamino Acid Metabolism / Nitrogen Metabolism Ec:3.5.1.1 Ec:3.5.1.38
   L-asparagine + H2O → L-aspartate + Ammonium  (cytosol)
   Genes: 931448.3.2024_15.peg

8. Aspartate Transaminase, EC 2.6.1.1
   2-Oxoglutarate + L-aspartate ⇌ L-glutamate + Oxaloacetate  (cytosol)
   Genes: 931448.3.2547.peg or 931448.3.623.peg

Genes: 931448.3.1984.peg, 931448.3.2313.peg, 931448.3.2676.peg, 931448.3.1472_26.peg, 931448.3.2518_25.peg, 931448.3.1473_23.peg, 931448.3.2547.peg, 931448.3.623.peg, 931448.3.2024_15.peg

Subsystem: Alanine and aspartate metabolism